Path2Models BMID000000142598: Aminobenzoate degradation
Organism: Streptococcus pneumoniae SPN034156
1 reaction and 1 gene.
The model assigns no subsystems; reactions are grouped by the KEGG pathway of their KEGG reaction, so a group may be only a fragment of its pathway. Arrows are two-way because the pipeline did not curate directions.

reaction | equation | compartment | EC | gene rule | PMID
MNXR59251_i: Benzoyl phosphate phosphohydrolase | H2O + Benzoyl phosphate ⇌ 2 H(+) + benzoate + phosphate | intracellular | 3.6.1.7 | SPN034156_08140 | -